Cyclopropane Fatty Acid (CFA) Biosynthesis (PW334190)

Organism: Escherichia coli HS
Category: Metabolic
Propagated by homology from PW002109

Summary
Cyclopropane fatty acids (CFA) are synthesized by the modification of an unsaturated bond of acyl chains of phospholipid bilayers by methylenation via cyclopropane fatty acyl phospholipid synthase. CFA phospholipid synthase is a unique enzyme in that it acts on the nonpolar part of the phospholipids. The bond that is modified is about nine to eleven carbon atoms from the glycerol backbone. S-adenosyl-L-methionine donates a methylene group to the cis double bond of the unsaturated fatty acid. CFA synthase acts on phosphatidylethanolamine, phosphatidylglycerol and phosphatidylcholine. Cyclopropane fatty acids in the cytoplasmic membrane protect cells from ethanol, high osmotic pressure and other environmental stressors.